Pathway: Styrene degradation - Arthrobacter sp. PAMC 25486
KEGG pathway arm00643
Organism: Arthrobacter sp. PAMC 25486 (Prokaryotes > Bacteria > Actinomycetota > Arthrobacter)
Genes are placed on KEGG's reference pathway by orthology. The organism may not use every step.
Class: Metabolism > Xenobiotics biodegradation and metabolism

Reactions:
Homogentisate => 4-Maleylacetoacetate. Homogentisate + Oxygen <=> 4-Maleylacetoacetate (R02519, EC 1.13.11.5). Catalysed by homogentisate 1,2-dioxygenase: ART_3465.
4-Fumarylacetoacetate => Fumarate + Acetoacetate. Acetoacetate + Fumarate <=> 4-Fumarylacetoacetate + H2O (R01364, EC 3.7.1.2). Catalysed by fumarylacetoacetase: ART_3467.
3-Vinylcatechol => 2-Hydroxy-6-oxoocta-2,4,7-trienoate. 3-Vinylcatechol + Oxygen <=> 2-Hydroxy-6-oxoocta-2,4,7-trienoate (R05404, EC 1.13.11.2). Catalysed by catechol 2,3-dioxygenase: ART_1171.
